ecModel_batch (SysBioChalmers/EnzymeConstrained_humanModels): Glycosphingolipid biosynthesis-globo series
Organism: Homo sapiens
15 reactions and 12 genes.

1. (No1) (HMR_0806No1)
   globotriaosylceramide [lysosome] + UDP-N-acetyl-D-galactosamine [lysosome] + 0.24582 prot_O75752 [extracellular] → globoside [lysosome] + H+ [lysosome] + UDP [lysosome]
   Genes: B3GALNT1

2. (No1) (HMR_0801No1)
   LacCer pool [cytosol] + UDP-galactose [cytosol] + 4444.44 prot_Q9NPC4 [extracellular] → globotriaosylceramide [cytosol] + H+ [cytosol] + UDP [cytosol]
   Genes: A4GALT

3. (No1) (HMR_0803No1)
   globotriaosylceramide [cytosol] + H2O [cytosol] + 2.7778e-11 prot_P06280 [extracellular] → galactose [cytosol] + LacCer pool [cytosol]
   Genes: GLA

4. (No1) (HMR_0805No1)
   globotriaosylceramide [cytosol] + UDP-N-acetyl-D-galactosamine [cytosol] + 0.24582 prot_O75752 [extracellular] → globoside [cytosol] + H+ [cytosol] + UDP [cytosol]
   Genes: B3GALNT1

5. (arm) (arm_HMR_0807)
   globoside + H2O → pmet_HMR_0807  (cytosol)
   Genes: HEXB or HEXD or HEXA

6. (No1) (HMR_0807No1)
   2.0032e-07 prot_P07686 [extracellular] + pmet_HMR_0807 [cytosol] → globotriaosylceramide [cytosol] + N-acetylgalactosamine [cytosol]
   Genes: HEXB

7. (No2) (HMR_0807No2)
   2.0032e-07 prot_Q8WVB3 [extracellular] + pmet_HMR_0807 [cytosol] → globotriaosylceramide [cytosol] + N-acetylgalactosamine [cytosol]
   Genes: HEXD

8. (No3) (HMR_0807No3)
   2.0032e-07 prot_P06865 [extracellular] + pmet_HMR_0807 [cytosol] → globotriaosylceramide [cytosol] + N-acetylgalactosamine [cytosol]
   Genes: HEXA

9. (No1) (HMR_0809No1)
   globoside [cytosol] + UDP-galactose [cytosol] + 5.4616e-08 prot_Q9Y2C3 [extracellular] → galactosylgloboside [cytosol] + H+ [cytosol] + UDP [cytosol]
   Genes: B3GALT5

10. (arm) (arm_HMR_0812)
   CMP-N-acetylneuraminate + galactosylgloboside → pmet_HMR_0812  (cytosol)
   Genes: ST3GAL1 or ST3GAL4 or ST3GAL2

11. (No1) (HMR_0812No1)
   8.6806e-06 prot_Q11201 [extracellular] + pmet_HMR_0812 [cytosol] → CMP [cytosol] + monosialylgalactosylgloboside [cytosol]
   Genes: ST3GAL1

12. (No2) (HMR_0812No2)
   0.00047081 prot_Q11206 [extracellular] + pmet_HMR_0812 [cytosol] → CMP [cytosol] + monosialylgalactosylgloboside [cytosol]
   Genes: ST3GAL4

13. (No3) (HMR_0812No3)
   8.6806e-06 prot_Q16842 [extracellular] + pmet_HMR_0812 [cytosol] → CMP [cytosol] + monosialylgalactosylgloboside [cytosol]
   Genes: ST3GAL2

14. (No1) (HMR_0810No1)
   globoside [cytosol] + UDP-N-acetyl-D-galactosamine [cytosol] + 8.0051e-05 prot_Q8N5D6 [extracellular] → H+ [cytosol] + IV3GalNAca-Gb4Cer [cytosol] + UDP [cytosol]
   Genes: GBGT1

15. (No1) (HMR_0811No1)
   H2O [cytosol] + IV3GalNAca-Gb4Cer [cytosol] + 1.7042e-05 prot_P17050 [extracellular] → globoside [cytosol] + N-acetylgalactosamine [cytosol]
   Genes: NAGA